EMBL GEMs Cellulosimicrobium cellulans JZ5: Pyruvate metabolism
Organism: Cellulosimicrobium cellulans JZ5
11 reactions and 13 genes.
The model file names no subsystems; reactions are grouped by the subsystem or pathway that their identifiers have in BiGG, VMH, KEGG or MetaCyc, so a group may be only a fragment of its pathway.

1. Acetate kinase, EC 2.7.2.15
   Acetate + ATP ⇌ Acetyl phosphate + ADP  (cytosol)
   Genes: WP_069386994.1

2. Phosphotransacetylase, EC 2.3.1.8
   Acetyl-CoA + Phosphate ⇌ Acetyl phosphate + Coenzyme A  (cytosol)
   Genes: WP_069386993.1

3. Acetyl-CoA synthetase, EC 6.2.1.1
   Acetate + ATP + Coenzyme A → Acetyl-CoA + AMP + Diphosphate  (cytosol)
   Genes: WP_069387757.1

4. Acetaldehyde dehydrogenase (acetylating), EC 1.2.1.10
   Acetaldehyde + Coenzyme A + Nicotinamide adenine dinucleotide ⇌ Acetyl-CoA + H+ + Nicotinamide adenine dinucleotide - reduced  (cytosol)
   Genes: WP_083260023.1

5. Alcohol dehydrogenase (ethanol), EC 1.1.1.71
   Ethanol + Nicotinamide adenine dinucleotide ⇌ Acetaldehyde + H+ + Nicotinamide adenine dinucleotide - reduced  (cytosol)
   Genes: WP_069385293.1

6. (S)-Malate:(acceptor) oxidoreductase, EC 1.1.5.4
   Flavin adenine dinucleotide oxidized + L-Malate → Flavin adenine dinucleotide reduced + Oxaloacetate  (cytosol)
   Genes: WP_083259841.1

7. Oxaloacetate decarboxylase, EC 4.1.1.3
   H+ + Oxaloacetate → CO2 + Pyruvate  (cytosol)
   Genes: WP_069386434.1

8. Pyruvate formate lyase, EC 2.3.1.54
   Coenzyme A + Pyruvate → Acetyl-CoA + Formate  (cytosol)
   Genes: WP_069387108.1 or (WP_069387108.1 and WP_083259882.1)

9. Pyruvate flavodoxin oxidoreductase, EC 1.2.7.-, 1.2.7.1
   Coenzyme A + H+ + Pyruvate + Flavodoxin (oxidized) - obsolete → Acetyl-CoA + CO2 + Flavodoxin (reduced) - obsolete  (cytosol)
   Genes: WP_069385754.1 and WP_069386568.1

10. Pyruvate Oxidase (2)
   H+ + H2O + 1.5 O2 + Phosphate + Pyruvate → Acetyl phosphate + CO2 + 2 Hydrogen peroxide  (cytosol)
   Genes: WP_069386514.1

11. D-Lactaldehyde NAD+ oxidoreductase (glutathione-formylating)
   Reduced glutathione + D-Lactaldehyde + Nicotinamide adenine dinucleotide ⇌ H+ + (R)-S-Lactoylglutathione + Nicotinamide adenine dinucleotide - reduced  (cytosol)
   Genes: WP_069386736.1